Oleispira_sp_MAG_02_testmultiplegenomes (TheMEMOLab/SalmonMicrobialGenomeAtlas_SMGA), a genome-scale metabolic model of an organism or community that the file does not name: subsystems with one or two reactions

1. 4-Nitrophenyl phosphate phosphohydrolase
   4-nitrophenyl phosphate(2-) + H2O → H+ + phosphate + 4-Hydroxynitrobenzene, p-Nitrophenol  (cytosol)
   Genes: Oleispira_sp._MAG_02__testmultiplegenomes.RAST.CDS.2102 or Oleispira_sp._MAG_02__testmultiplegenomes.RAST.CDS.994 or Oleispira_sp._MAG_02__testmultiplegenomes.RAST.CDS.1694 or Oleispira_sp._MAG_02__testmultiplegenomes.RAST.CDS.1695 or Oleispira_sp._MAG_02__testmultiplegenomes.RAST.CDS.518 or Oleispira_sp._MAG_02__testmultiplegenomes.RAST.CDS.1670
Subsystem: Aminobenzoate degradation

1. arabinose-5-phosphate isomerase, EC 5.3.1.13
   D-ribulose 5-phosphate(2-) ⇌ D-Arabinose 5-phosphate  (cytosol)
   Genes: Oleispira_sp._MAG_02__testmultiplegenomes.RAST.CDS.864
Subsystem: Pentose and glucuronate interconversions

1. catechol 1,2-dioxygenase, EC 1.13.11.1
   Catechol + O2 → cis,cis-Muconate + H+  (cytosol)
   Genes: Oleispira_sp._MAG_02__testmultiplegenomes.RAST.CDS.1989
Subsystem: Benzoate degradation

1. formaldehyde dehydrogenase, EC 1.1.1, 1.1.1.284
   hydroxymethylglutathione + NAD+ ⇌ S-formylglutathionate(1-) + H+ + NADH  (cytosol)
   Genes: Oleispira_sp._MAG_02__testmultiplegenomes.RAST.CDS.1709
2. S-(hydroxymethyl)glutathione:NADP+ oxidoreductase
   S-(hydroxymethyl)glutathione(1-) + NADP+ ⇌ S-formylglutathionate(1-) + H+ + NADPH  (cytosol)
   Genes: Oleispira_sp._MAG_02__testmultiplegenomes.RAST.CDS.1709
Subsystem: Methane metabolism

1. Glucose-1-Phosphate Thymidylyltransferase, EC 2.7.7.24
   dTTP + D-Glucose 1-phosphate + H+ → dTDP-glucose(2-) + Diphosphate  (cytosol)
2. DTDPglucose 4, 6-Dehydratase, EC 4.2.1.46
   dTDP-glucose(2-) → dTDP-4-dehydro-6-deoxy-alpha-D-glucose(2-) + H2O  (cytosol)
Subsystem: Nucleotide sugar metabolism

1. UTP-Glucose-1-Phosphate Uridylyltransferase
   D-Glucose 1-phosphate + H+ + UTP ⇌ Diphosphate + UDPglucose  (cytosol)
   Genes: Oleispira_sp._MAG_02__testmultiplegenomes.RAST.CDS.1070 or Oleispira_sp._MAG_02__testmultiplegenomes.RAST.CDS.939
Subsystem: Galactose metabolism

1. GTP Cyclohydrolase I, EC 3.5.4.16
   GTP + H2O → 7,8-dihydroneopterin 3-triphosphate(4-) + Formate + H+  (cytosol)
   Genes: Oleispira_sp._MAG_02__testmultiplegenomes.RAST.CDS.279
Subsystem: Tetrahydrobiopterin metabolism

1. Carboxylic Acid Dissociation
   CO2 + H2O ⇌ H+ + Bicarbonate  (cytosol)
Subsystem: Miscellaneous

1. Hg:NADP+ oxidoreductase
   Mercury + NADP+ ⇌ H+ + Hg2+ + NADPH  (cytosol)
   Genes: Oleispira_sp._MAG_02__testmultiplegenomes.RAST.CDS.2333 or Oleispira_sp._MAG_02__testmultiplegenomes.RAST.CDS.475
Subsystem: Inorganic ion metabolism

1. maltose O-acetyltransferase, EC 2.3.1.79
   Acetyl-CoA + Maltose ⇌ Acetyl-maltose + CoA  (cytosol)
   Genes: Oleispira_sp._MAG_02__testmultiplegenomes.RAST.CDS.900
Subsystem: Starch and sucrose metabolism

1. Selenomethionine Adenosyltransferase, EC 2.5.1.6
   ATP + H2O + selenomethionine → phosphate + Diphosphate + Se-Adenosylselenomethionine  (cytosol)
   Genes: Oleispira_sp._MAG_02__testmultiplegenomes.RAST.CDS.1289 or Oleispira_sp._MAG_02__testmultiplegenomes.RAST.CDS.1345
2. Selenophosphate Synthase, EC 2.7.9.3
   ATP + H2O + Selenide → AMP + phosphate + Selenophosphate  (cytosol)
   Genes: Oleispira_sp._MAG_02__testmultiplegenomes.RAST.CDS.1667
Subsystem: Selenoamino acid metabolism

1. Superoxide Dismutase, EC 1.15.1.1
   2 H+ + 2 superoxide → Hydrogen peroxide + O2  (cytosol)
   Genes: Oleispira_sp._MAG_02__testmultiplegenomes.RAST.CDS.500
2. Hydrogen-Peroxide:Hydrogen-Peroxide Oxidoreductase Ec:1.11.1.6
   2 Hydrogen peroxide → 2 H2O + O2  (cytosol)
   Genes: Oleispira_sp._MAG_02__testmultiplegenomes.RAST.CDS.221
Subsystem: ROS detoxification

1. ATP:Pantothenate 4-Phosphotransferase, EC 2.7.1.33
   N-[(R)-pantothenoyl]-L-cysteinate + ATP ⇌ N-((R)-4-Phosphopantothenoyl)-L-cysteine + ADP + H+  (cytosol)
   Genes: Oleispira_sp._MAG_02__testmultiplegenomes.RAST.CDS.2028
Subsystem: CoA catabolism